Cardiolipin Biosynthesis CL(i-14:0/i-14:0/i-17:0/a-17:0) (SMP0062493, PW063445)

Organism: Homo sapiens
Category: Disease

Summary:
Cardiolipin (CL) is an important component of the inner mitochondrial membrane where it constitutes about 20% of the total lipid composition. It is essential for the optimal function of numerous enzymes that are involved in mitochondrial energy metabolism. (Wikipedia) Cardiolipin biosynthesis occurs mainly in the mitochondria, but there also exists an alternative synthesis route for CDP-diacylglycerol that takes place in the endoplasmic reticulum. This second route may supplement this pathway. All membrane-localized enzymes are coloured dark green in the image. First, dihydroxyacetone phosphate (or glycerone phosphate) from glycolysis is used by the cytosolic enzyme glycerol-3-phosphate dehydrogenase [NAD(+)] to synthesize sn-glycerol 3-phosphate. Second, the mitochondrial outer membrane enzyme glycerol-3-phosphate acyltransferase esterifies an acyl-group to the sn-1 position of sn-glycerol 3-phosphate to form 1-acyl-sn-glycerol 3-phosphate (lysophosphatidic acid or LPA). Third, the enzyme 1-acyl-sn-glycerol-3-phosphate acyltransferase converts LPA into phosphatidic acid (PA or 1,2-diacyl-sn-glycerol 3-phosphate) by esterifying an acyl-group to the sn-2 position of the glycerol backbone. PA is then transferred to the inner mitochondrial membrane to continue cardiolipin synthesis. Fourth, magnesium-dependent phosphatidate cytidylyltransferase catalyzes the conversion of PA into CDP-diacylglycerol. Fifth, CDP-diacylglycerol--glycerol-3-phosphate 3-phosphatidyltransferase synthesizes phosphatidylglycerophosphate (PGP). Sixth, phosphatidylglycerophosphatase and protein-tyrosine phosphatase dephosphorylates PGP to form phosphatidylglycerol (PG). Last, cardiolipin synthase catalyzes the synthesis of cardiolipin by transferring a phosphatidyl group from a second CDP-diacylglycerol to PG. It requires a divalent metal cation cofactor. Newly synthesized cardiolipins undergo remodeling, a process carried out by the enzyme tafazzin. A mutated tafazzin gene disrupts this post-synthetic remodeling and causes Barth syndrome (BTHS), an X-linked human disease (PMID: 16973164). BTHS patients seem to lack acyl specificity and consequently, many potential cardiolipin species can exist (PMID: 16226238).

Steps:
1. NADH + Dihydroxyacetone phosphate + Hydrogen Ion => NAD + Glycerol 3-phosphate; enzyme: Glycerol-3-phosphate dehydrogenase [NAD(+)], cytoplasmic (GPD1)
2. Isotetradecanoyl-CoA + Glycerol 3-phosphate => Coenzyme A + LPA(i-14:0/0:0); enzyme: Glycerol-3-phosphate acyltransferase 1, mitochondrial (GPAM)
3. LPA(i-14:0/0:0) + Isotetradecanoyl-CoA => Coenzyme A + PA(i-14:0/i-14:0); enzyme: 1-acyl-sn-glycerol-3-phosphate acyltransferase epsilon (AGPAT5)
4. PA(i-14:0/i-14:0) + Cytidine triphosphate => CDP-DG(i-14:0/i-14:0) + Pyrophosphate; enzyme: Phosphatidate cytidylyltransferase 2 (CDS2); EC 2.7.7.41
5. CDP-DG(i-14:0/i-14:0) + Glycerol 3-phosphate => Cytidine monophosphate + PGP(i-14:0/i-14:0); enzyme: CDP-diacylglycerol--glycerol-3-phosphate 3-phosphatidyltransferase, mitochondrial (PGS1); EC 2.7.8.5
6. PGP(i-14:0/i-14:0) + Water => PG(i-14:0/i-14:0) + Phosphate; enzyme: Phosphatidylglycerophosphatase and protein-tyrosine phosphatase 1 (PTPMT1)
7. PG(i-14:0/i-14:0) + CDP-DG(i-17:0/a-17:0) => Cytidine monophosphate + CL(i-14:0/i-14:0/i-17:0/a-17:0); enzyme: Cardiolipin synthase (CRLS1)

Linked pathways:
Glycolysis via Dihydroxyacetone phosphate

Proteins:
Phosphatidate cytidylyltransferase 2 (CDS2, O95674); Cardiolipin synthase (CRLS1, Q9UJA2); CDP-diacylglycerol--glycerol-3-phosphate 3-phosphatidyltransferase, mitochondrial (PGS1, Q32NB8); Glycerol-3-phosphate acyltransferase 1, mitochondrial (GPAM, Q9HCL2); Glycerol-3-phosphate dehydrogenase [NAD(+)], cytoplasmic (GPD1, P21695); Phosphatidylglycerophosphatase and protein-tyrosine phosphatase 1 (PTPMT1, Q8WUK0); 1-acyl-sn-glycerol-3-phosphate acyltransferase epsilon (AGPAT5, Q9NUQ2)

Metabolites:
CDP-DG(i-14:0/i-14:0); CDP-DG(i-17:0/a-17:0); CL(i-14:0/i-14:0/i-17:0/a-17:0); Coenzyme A; Cytidine monophosphate; Cytidine triphosphate; Dihydroxyacetone phosphate; Glycerol 3-phosphate; Hydrogen Ion; Isotetradecanoyl-CoA; LPA(i-14:0/0:0); NAD; NADH; PA(i-14:0/i-14:0); PG(i-14:0/i-14:0); PGP(i-14:0/i-14:0); Phosphate; Pyrophosphate; Water

References:
PMID 16678169, PMID 21173190, PMID 22409430, PMID 18238778, PMID 16460752, PMID 24549054, PMID 7772607, PMID 14702039, PMID 17974005